A KEGG organism pathway
Organism: Microbacterium sp. RG1 (Prokaryotes > Bacteria > Actinomycetota > Microbacterium)
Projected from a reference pathway through KEGG orthologs, so not all of it need apply to this organism.
Only part of this genome's gene assignments is listed here.

Reaction sequence 1 (genes listed for only part of it):
1. Glycine + Lipoylprotein <=> [Protein]-S8-aminomethyldihydrolipoyllysine + CO2 (R03425, EC 1.4.4.2). Catalysed by glycine cleavage system P protein (glycine dehydrogenase): gcvP (EHF32_06475).
2. [Protein]-S8-aminomethyldihydrolipoyllysine + Tetrahydrofolate => Dihydrolipoylprotein + 5,10-Methylenetetrahydrofolate + Ammonia. Reaction R04125.
3. Dihydrolipoylprotein => Lipoylprotein. Dihydrolipoylprotein + NAD+ <=> Lipoylprotein + NADH + H+ (R03815, EC 1.8.1.4). Catalysed by dihydrolipoyl dehydrogenase: lpdA (EHF32_02775), lpdA (EHF32_03830).
4. From the substrate of step 2: Glycine + Tetrahydrofolate => Ammonia + 5,10-Methylenetetrahydrofolate. Glycine + Tetrahydrofolate + NAD+ <=> 5,10-Methylenetetrahydrofolate + Ammonia + CO2 + NADH + H+ (R01221, EC 1.4.1.27). Catalysed by glycine cleavage system P protein (glycine dehydrogenase): gcvP; dihydrolipoyl dehydrogenase: lpdA; glycine cleavage system H protein: gcvH (EHF32_06480).

Further reactions:
* O-Phospho-L-serine => L-Serine. O-Phospho-L-serine + H2O <=> L-Serine + Orthophosphate (R00582, EC 3.1.3.3). Catalysed by phosphoserine phosphatase: serB (EHF32_04630).
* 2-Phospho-D-glycerate <=> 3-Phospho-D-glycerate (R01518, EC 5.4.2.11). Catalysed by 2,3-bisphosphoglycerate-dependent phosphoglycerate mutase: EHF32_07985.

Name of this pathway: Glycine, serine and threonine metabolism - Microbacterium sp. RG1
KEGG pathway mice00260
Class: Metabolism > Amino acid metabolism

Serine is derived from 3-phospho-D-glycerate, an intermediate of glycolysis, and glycine is derived from serine. Threonine is an essential amino acid, which animals cannot synthesize. In bacteria and plants, threonine is derived from aspartate.
